Escherichia_coli_MODEL (pavan-kumar-s/community_modelling): Glycolysis / Gluconeogenesis
Organism: Escherichia coli
21 reactions and 41 genes.
The model file names no subsystems; reactions are grouped by the subsystem or pathway that their identifiers have in BiGG, VMH, KEGG or MetaCyc, so a group may be only a fragment of its pathway.

1. ATP:oxaloacetate carboxy-lyase (transphosphorylating;phosphoenolpyruvate-forming), EC 4.1.1.49
   ATP + Oxaloacetate => ADP + CO2 + Phosphoenolpyruvate  (cytosol)
   Genes: Escherichia_coli.CDS.2012

2. ATP:pyruvate 2-O-phosphotransferase, EC 2.7.1.40
   ADP + Phosphoenolpyruvate + H+ => ATP + Pyruvate  (cytosol)
   Genes: Escherichia_coli.CDS.419 and Escherichia_coli.CDS.238

3. (S)-Lactate:NAD+ oxidoreductase, EC 1.1.1.27
   NAD + L-Lactate <=> NADH + Pyruvate + H+  (cytosol)
   Genes: Escherichia_coli.CDS.2241

4. pyruvate:thiamin diphosphate acetaldehydetransferase (decarboxylating), EC 4.1.1.1, 1.2.4.1, 2.2.1.6
   Pyruvate + TPP + H+ => CO2 + 2-Hydroxyethyl-ThPP  (cytosol)
   Genes: (Escherichia_coli.CDS.3219 and Escherichia_coli.CDS.3218 and Escherichia_coli.CDS.2411 and Escherichia_coli.CDS.2329 and Escherichia_coli.CDS.2328 and Escherichia_coli.CDS.2410) or Escherichia_coli.CDS.3258

5. 2-(alpha-Hydroxyethyl)thiamine diphosphate:lipoamide, EC 1.2.4.1
   Lipoamide + 2-Hydroxyethyl-ThPP => TPP + S-Acetyldihydrolipoamide  (cytosol)
   Genes: Escherichia_coli.CDS.3258

6. acetyl-CoA:enzyme N6-(dihydrolipoyl)lysine S-acetyltransferase, EC 2.3.1.12
   CoA + S-Acetyldihydrolipoamide => Acetyl-CoA + Dihydrolipoamide  (cytosol)
   Genes: Escherichia_coli.CDS.3259

7. 2-phospho-D-glycerate hydro-lyase (phosphoenolpyruvate-forming), EC 4.2.1.11
   2-Phospho-D-glycerate <=> H2O + Phosphoenolpyruvate  (cytosol)
   Genes: Escherichia_coli.CDS.1340

8. D-Glyceraldehyde-3-phosphate:NAD+ oxidoreductase(phosphorylating), EC 1.2.1.59, 1.2.1.12
   NAD + Phosphate + Glyceraldehyde3-phosphate <=> NADH + H+ + 1,3-Bisphospho-D-glycerate  (cytosol)
   Genes: Escherichia_coli.CDS.341 and Escherichia_coli.CDS.11

9. ATP:3-phospho-D-glycerate 1-phosphotransferase, EC 2.7.2.3
   ATP + 3-Phosphoglycerate <=> ADP + 1,3-Bisphospho-D-glycerate  (cytosol)
   Genes: Escherichia_coli.CDS.1495

10. 3-Phospho-D-glyceroyl phosphate phosphohydrolase, EC 3.6.1.7
   H2O + 1,3-Bisphospho-D-glycerate => Phosphate + H+ + 3-Phosphoglycerate  (cytosol)
   Genes: Escherichia_coli.CDS.3918 and Escherichia_coli.CDS.1267

11. 2-Phospho-D-glycerate 2,3-phosphomutase, EC 5.4.2.12, 5.4.2.1, 5.4.2.11
   2-Phospho-D-glycerate <=> 3-Phosphoglycerate  (cytosol)
   Genes: (Escherichia_coli.CDS.3130 and Escherichia_coli.CDS.4426) or Escherichia_coli.CDS.2248

12. D-glyceraldehyde-3-phosphate aldose-ketose-isomerase, EC 5.3.1.1
   Glyceraldehyde3-phosphate <=> Glycerone-phosphate  (cytosol)
   Genes: Escherichia_coli.CDS.2584

13. Ethanol:NAD+ oxidoreductase, EC 1.1.1.71, 1.1.1.1
   NAD + Ethanol <=> NADH + H+ + Acetaldehyde  (cytosol)
   Genes: Escherichia_coli.CDS.2541 and Escherichia_coli.CDS.3764 and Escherichia_coli.CDS.76 and Escherichia_coli.CDS.3022 and Escherichia_coli.CDS.4300 and Escherichia_coli.CDS.2225 and Escherichia_coli.CDS.3464

14. Acetaldehyde:NADP+ oxidoreductase, EC 1.2.1.5, 1.2.1.4, 1.2.1.3
   H2O + NADP + Acetaldehyde => NADPH + Acetate + 2 H+  (cytosol)
   Genes: Escherichia_coli.CDS.1609 or Escherichia_coli.CDS.3622 or Escherichia_coli.CDS.2223 or Escherichia_coli.CDS.1615

15. Acetate:CoA ligase (AMP-forming), EC 6.2.1.1
   ATP + CoA + Acetate => PPi + AMP + Acetyl-CoA + H+  (cytosol)
   Genes: Escherichia_coli.CDS.2754

16. D-glucose-6-phosphate aldose-ketose-isomerase, EC 5.3.1.9
   D-glucose-6-phosphate <=> D-fructose-6-phosphate  (cytosol)
   Genes: Escherichia_coli.CDS.2698

17. beta-D-Glucose 6-phosphate ketol-isomerase, EC 5.3.1.9
   beta-D-Glucose 6-phosphate <=> D-fructose-6-phosphate  (cytosol)
   Genes: Escherichia_coli.CDS.2698

18. Salicin 6-phosphate glucohydrolase, EC 3.2.1.86
   H2O + Salicin-6P => beta-D-Glucose 6-phosphate + Saligenin  (cytosol)
   Genes: Escherichia_coli.CDS.1272 and Escherichia_coli.CDS.1474 and Escherichia_coli.CDS.2372 and Escherichia_coli.CDS.125

19. Arbutin 6-phosphate glucohydrolase, EC 3.2.1.86
   H2O + Arbutin-6P => Quinol + beta-D-Glucose 6-phosphate  (cytosol)
   Genes: Escherichia_coli.CDS.1272 and Escherichia_coli.CDS.1474 and Escherichia_coli.CDS.2372 and Escherichia_coli.CDS.125

20. alpha-D-Glucose 1-phosphate 1,6-phosphomutase, EC 5.4.2.2, 5.4.2.5
   D-glucose-6-phosphate => Glucose-1-phosphate  (cytosol)
   Genes: Escherichia_coli.CDS.3776

21. D-glucose 1-epimerase, EC 5.1.3.3
   D-Glucose <=> beta-D-Glucose  (cytosol)
   Genes: Escherichia_coli.CDS.4427